One subsystem of Generated by homology with MetaCyc database (JunGeng/Microbiota-D3), a genome-scale metabolic model of Eshraghiella crossota DSM 2876: 4 reactions and 5 genes.

reaction | equation | compartment | EC | gene rule | PMID
acetyl-CoA C-acetyltransferase;acetoacetyl-CoA thiolase;acetyl-CoA acetyltransferase;acetoacetyl-CoA beta-ketothiolase | 2 acetyl-CoA ⇌ acetoacetyl-CoA + coenzyme A | system | 2.3.1.9 | NQ527_RS07725 | -
(S)-3-hydroxybutyryl-CoA dehydrogenase;hydroxybutyryl-coA dehydrogenase;(S)-3-hydroxybutanoyl-CoA dehydrogeanse | NAD+ + (S)-3-hydroxybutanoyl-CoA ⇌ acetoacetyl-CoA + NADH + H+ | system | 1.1.1.35 | NQ527_RS07715 | -
crotonyl-CoA hydratase;(S)-3-hydroxybutanoyl-CoA hydratase;crotonase;(S)-3-hydroxybutanoyl-CoA hydro-lyase (crotonoyl-CoA-forming);3-hydroxybutyryl-CoA dehydratase | (S)-3-hydroxybutanoyl-CoA ⇌ crotonyl-CoA + H2O | system | 4.2.1.150 | NQ527_RS07720 | -
propionyl-CoA carboxylase;propionyl CoA carboxylase | ATP + hydrogencarbonate + propanoyl-CoA ⇌ ADP + (S)-methylmalonyl-CoA + H+ + phosphate | system | 6.4.1.3 | NQ527_RS07150 or NQ527_RS01070 | -

Subsystem: 3-hydroxypropanoate/4-hydroxybutanate cycle